One subsystem of Phycisphaera-mikurensis (paromita98/RECONSTRUCTION-OF-GENOME-SCALE-METABOLIC-MODEL), a genome-scale metabolic model of Phycisphaera mikurensis: 6 reactions and 2 genes.

1. Phenylethylalcohol:NAD+ oxidoreductase, EC 1.1.1.1
   NAD + 2-phenylethanol <-> H+ + NADH + alpha-Tolualdehyde  (cytosol)
   KEGG R02611; MetaNetX MNXR95722

2. (R)-2-Methylmalate hydro-lyase, EC 4.2.1.35
   D-Citramalate <-> H2O + Citraconate  (cytosol)
   Genes: NC_017080_1_2174414_2175802
   KEGG R03896; MetaNetX MNXR108509

3. 4-Hydroxyphenylethanol:NAD+ oxidoreductase, EC 1.1.1.1
   NAD + Tyrosol <-> H+ + NADH + 4-Hydroxyphenylacetaldehyde  (cytosol)
   KEGG R04304; MetaNetX MNXR108795

4. p-Methylbenzaldehyde:NADP+ oxidoreductase, EC 1.2.1.28
   H2O + NADP + p-Tolualdehyde <-> 2 H+ + NADPH + Toluate  (cytosol)
   Genes: NC_017080_1_3040676_3042100
   KEGG R05289; MetaNetX MNXR109459

5. rxn03934, EC 1.2.1.28
   H2O + NADP + o-Tolualdehyde <-> 2 H+ + NADPH + o-Toluate  (cytosol)
   Genes: NC_017080_1_3040676_3042100
   KEGG R05663; MetaNetX MNXR109745

6. rxn03935, EC 1.2.1.28
   H2O + NADP + m-Tolualdehyde <-> 2 H+ + NADPH + m-toluate  (cytosol)
   Genes: NC_017080_1_3040676_3042100
   KEGG R05664; MetaNetX MNXR109746

Subsystem: 2,5-xylenol and 3,5-xylenol degradation